# Non-homologous end-joining - Xanthomonas citri pv. citri MN12
KEGG pathway xcm03450
Organism: Xanthomonas citri pv. citri MN12 (Prokaryotes > Bacteria > other Gammaproteobacteria > Xanthomonas)
Projected from a reference pathway through KEGG orthologs, so not all of it need apply to this organism.
Class: Genetic Information Processing > Replication and repair

[Genes]
J164_00244: Ku protein, prokaryotic [K10979]
J164_02573: ATP-dependent DNA ligase LigD phosphoesterase module/ATP-dependent DNA ligase LigD polymerase module [K01971; EC 6.5.1.1]
